One subsystem of Escherichia_coli_O85:H1_strain_03-3638_SEED_model (emmamglass/reconstructor), a genome-scale metabolic model of Escherichia coli O85:H1: 3 reactions and 7 genes.
The model file names no subsystems; reactions are grouped by the subsystem or pathway that their identifiers have in BiGG, VMH, KEGG or MetaCyc, so a group may be only a fragment of its pathway.

1. L tyrosine carboxy lyase tyramine forming, EC 4.1.1.25, 4.1.1.28
   H+ + L-Tyrosine → CO2 + Tyramine  (cytosol_0)
   Genes: fig|2848143.3.peg.2671

2. 3 4 Dihydroxy L phenylalanine carboxy lyase, EC 4.1.1.25, 4.1.1.28
   H+ + L-Dopa ⇌ CO2 + Dopamine  (cytosol_0)
   Genes: fig|2848143.3.peg.2671

3. 3,4-Dihydroxyphenylethyleneglycol:NAD+ oxidoreductase, EC 1.1.1.1
   NAD + 3,4-Dihydroxyphenylethyleneglycol ⇌ NADH + H+ + 3,4-Dihydroxymandelaldehyde  (cytosol_0)
   Genes: fig|2848143.3.peg.2265 or fig|2848143.3.peg.3118 or fig|2848143.3.peg.1356 or fig|2848143.3.peg.751 or fig|2848143.3.peg.1665 or fig|2848143.3.peg.573

Subsystem: Tyrosine metabolism